Steroid biosynthesis in Lacticaseibacillus paracasei subsp. paracasei Lpp7
Subsystem of Lactobacillus paracasei subsp. paracasei Lpp7 (Tjmoutinho/Lactobacillus), a genome-scale metabolic model of Lacticaseibacillus paracasei subsp. paracasei Lpp7. It holds 3 reactions and 1 gene.
The model file names no subsystems; reactions are grouped by the subsystem or pathway that their identifiers have in BiGG, VMH, KEGG or MetaCyc, so a group may be only a fragment of its pathway.

- S-Adenosyl-L-methionine + Cycloartenol <-> S-Adenosyl-homocysteine + H+ + 24-Methylenecycloartanol in the cytosol. rxn07312 (EC 2.1.1.41), encoded by 1256200_._3_._peg_._1171.
- S-Adenosyl-L-methionine + Zymosterol <-> S-Adenosyl-homocysteine + H+ + Fecosterol in the cytosol. S-Adenosyl-L-methionine:zymosterol C-methyltransferase (EC 2.1.1.41), encoded by 1256200_._3_._peg_._1171.
- Lanosterol -> Squalene 2,3-oxide in the cytosol. (S)-2,3-Epoxysqualene mutase (cyclizing, lanosterol-forming) (EC 5.4.99.7), no gene assigned.